One subsystem of Microcystis_aeruginosa_TAIHU98_net_KBase_model (jackmeersman/ComputationalBiologyResearch), a genome-scale metabolic model of Microcystis aeruginosa TAIHU98: 5 reactions and 3 genes.
The model file names no subsystems; reactions are grouped by the subsystem or pathway that their identifiers have in BiGG, VMH, KEGG or MetaCyc, so a group may be only a fragment of its pathway.

reaction | equation | compartment | EC | gene rule | PMID
rxn07312 | S-Adenosyl-L-methionine + Cycloartenol ⇌ S-Adenosyl-homocysteine + H+ + 24-Methylenecycloartanol | cytosol_0 | 2.1.1.41 | kb|g.24499.CDS.5041 | -
S-Adenosyl-L-methionine:zymosterol C-methyltransferase | S-Adenosyl-L-methionine + Zymosterol ⇌ S-Adenosyl-homocysteine + H+ + Fecosterol | cytosol_0 | 2.1.1.41 | kb|g.24499.CDS.5041 | -
Cholesterol:NAD+ delta7-oxidoreductase | NAD + Cholesterol ⇌ NADH + H+ + Provitamin D3 | cytosol_0 | 1.3.1.21 | kb|g.24499.CDS.836 | -
Cholesterol:NADP+ delta7-oxidoreductase | NADP + Cholesterol ⇌ NADPH + H+ + Provitamin D3 | cytosol_0 | 1.3.1.21 | kb|g.24499.CDS.836 | -
(S)-2,3-Epoxysqualene mutase (cyclizing, lanosterol-forming) | Squalene 2,3-oxide ⇌ Lanosterol | cytosol_0 | 5.4.99.7 | kb|g.24499.CDS.2419 | -

Subsystem: Steroid biosynthesis